AGORA2 Escherichia coli KTE160: Galactose metabolism
Organism: Escherichia coli KTE160
15 reactions and 25 genes.

1. galactose-6-phosphate isomerase (GAL6PI), EC 5.3.1.26
   6-Phospho-D-galactose <=> D-Tagatose 6-phosphate  (cytosol)
   Genes: WKE_RS22105 or WP_000151731.1

2. Galactitol-1-phosphate dehydrogenase (GLTPD), EC 1.1.1.251
   Galactitol 1-phosphate + NAD+ <=> H+ + NADH + D-Tagatose 6-phosphate  (cytosol)
   Genes: (WKE_RS12375 or WP_000844230.1) or (WP_000844230.1 or WKE_RS12375)

3. galactonate dehydratase (GALCTND), EC 4.2.1.6
   D-Galactonate => 2-Dehydro-3-deoxy-D-galactonate + H2O  (cytosol)
   Genes: WKE_RS04200 or WKE_RS04200

4. 2-dehydro-3-deoxygalactonokinase (DDGALK), EC 2.7.1.58
   2-Dehydro-3-deoxy-D-galactonate + ATP => 2-Dehydro-3-deoxy-D-galactonate 6-phosphate + ADP + H+  (cytosol)
   Genes: WKE_RS03455 or WKE_RS04190

5. 2-dehydro-3-deoxy-6-phosphogalactonate aldolase (DDPGALA), EC 4.1.2.21
   2-Dehydro-3-deoxy-D-galactonate 6-phosphate <=> Glyceraldehyde 3-phosphate + Pyruvate  (cytosol)
   Genes: (WKE_RS04195 or WKE_RS03460) or WKE_RS07710

6. Tagatose-bisphosphate aldolase (TGBPA), EC 4.1.2.40
   D-Tagatose 1,6-biphosphate <=> Dihydroxyacetone phosphate + Glyceraldehyde 3-phosphate  (cytosol)
   Genes: WKE_RS07230

7. galactitol-1-phosphate:NAD+ oxidoreductase (GTLPOR)
   Galactitol 1-phosphate + NAD+ <=> L-Tagatose 6-phosphate + NADH  (cytosol)
   Genes: WP_000844230.1 or WKE_RS12375

8. 3-Ketolactose galactohydrolase (KLGH)
   3-Ketolactose + H2O <=> 3-Keto-beta-D-galactose + beta D-glucose  (cytosol)
   Genes: WP_000177874.1 or WKE_RS20925

9. b-galactosidase (LACZ), EC 3.2.1.23
   H2O + Lactose => D-Galactose + D-glucose  (cytosol)
   Genes: (WP_000177874.1 or WKE_RS20925) or (WP_000177874.1 or WKE_RS20925)

10. Galactokinase (GALK), EC 2.7.1.6
   ATP + D-Galactose => ADP + D-galactopyranose 1-phosphate + H+  (cytosol)
   Genes: WP_000053414.1 or WKE_RS18980

11. Galactose-1-Phosphate Uridylyltransferase (GALT), EC 2.7.7.10, 2.7.7.64
   D-galactopyranose 1-phosphate + H+ + UTP <=> Diphosphate + UDP-D-galactose(2-)  (cytosol)
   Genes: WKE_RS18975 or WP_000191503.1

12. UDPglucose 4-Epimerase (UDPG4E), EC 5.1.3.2
   UDPglucose <=> UDP-D-galactose(2-)  (cytosol)
   Genes: WKE_RS12640 or WP_001265443.1 or WKE_RS18970

13. UDPglucose-Hexose-1-Phosphate Uridylyltransferase (UGLT), EC 2.7.7.12
   D-galactopyranose 1-phosphate + UDPglucose <=> D-Glucose 1-phosphate + UDP-D-galactose(2-)  (cytosol)

14. UTP-Glucose-1-Phosphate Uridylyltransferase (GALU), EC 2.7.7.9
   D-Glucose 1-phosphate + H+ + UTP <=> Diphosphate + UDPglucose  (cytosol)
   Genes: WKE_RS16645 or WKE_RS12610 or WP_000183060.1 or WP_000718995.1

15. 1,4-Lactone hydroxyacylhydrolase (LHAH)
   1,4-Lactone + H2O <=> 4-Hydroxyacid + H+  (cytosol)
   Genes: WP_000635528.1

Genes: WKE_RS03455, WKE_RS04190, WKE_RS04195, WKE_RS03460, WKE_RS07710, WKE_RS22105, WP_000151731.1, WKE_RS04200, WP_000053414.1, WKE_RS18980, WKE_RS18975, WP_000191503.1, WKE_RS16645, WKE_RS12610, WP_000183060.1, WP_000718995.1, WKE_RS12375, WP_000844230.1, WP_000177874.1, WKE_RS20925, WP_000635528.1, WKE_RS07230, WKE_RS12640, WP_001265443.1, WKE_RS18970